One subsystem of 964.22 (emmamglass/ProbioticsAndWomensHealth), a genome-scale metabolic model of Herbaspirillum seropedicae: 12 reactions and 23 genes.
The model file names no subsystems; reactions are grouped by the subsystem or pathway that their identifiers have in BiGG, VMH, KEGG or MetaCyc, so a group may be only a fragment of its pathway.
Identifiers like hse:Hsero_0658 are KEGG genes, often of other species, which seem to stand in for this genome's matching genes.

- ATP + CoA + Succinate ⇌ ADP + Phosphate + Succinyl-CoA in the cytosol. Succinate Thiokinase (EC 6.2.1.5), encoded by hse:Hsero_0658 or hse:Hsero_0657.
- Succinyl-CoA + Dihydrolipoamide-E ⇌ S-Succinyldihydrolipoamide-E + CoA in the cytosol. 2-oxoacid dehydrogenase family protein (EC 2.3.1.61), encoded by hse:Hsero_2968.
- 3-Carboxy-1-hydroxypropyl-ThPP + Enzyme N6-(lipoyl)lysine ⇌ S-Succinyldihydrolipoamide-E + TPP in the cytosol. 2-oxoglutarate dehydrogenase E1 component, putative / oxoglutarate decarboxylase, putative / alpha-ketoglutaric dehydrogenase, putative (EC 1.2.4.2), encoded by hse:Hsero_2969.
- 2-Oxoglutarate + TPP + H+ → 3-Carboxy-1-hydroxypropyl-ThPP + CO2 in the cytosol. 2-Oxoglutarate Dehydrogenase E1 Component, Putative / Oxoglutarate Decarboxylase, Putative / Alpha-Ketoglutaric Dehydrogenase, Putative (EC 1.2.4.2), encoded by hse:Hsero_2969.
- NAD + L-Malate ⇌ NADH + Oxaloacetate + H+ in the cytosol. Malate Dehydrogenase (Nad) (EC 1.1.1.299, 1.1.1.37), encoded by hse:Hsero_2976.
- H2O + Acetyl-CoA + Oxaloacetate → CoA + H+ + Citrate in the cytosol. Citrate Synthase (EC 2.3.3.1, 2.3.3.16, 2.3.3.3), encoded by hse:Hsero_1269 or hse:Hsero_2970 or cup:BKK80_28425.
- Citrate ⇌ H2O + cis-Aconitate in the cytosol. Aconitate Hydratase (EC 4.2.1.3, 4.2.1.4), encoded by hyf:DTO96_101282 or hse:Hsero_2979 or dex:HWD60_11570.
- cis-Aconitate + H2O ⇌ Isocitrate in the cytosol. Aconitate Hydratase, Cytoplasmic, Putative / Citrate Hydro-Lyase/Aconitase, Putative (EC 4.2.1.3), encoded by hyf:DTO96_101282 or hse:Hsero_2979 or dex:HWD60_11570.
- Isocitrate + NADP ⇌ NADPH + H+ + Oxalosuccinate in the cytosol. Isocitrate:Nadp+ Oxidoreductase (EC 1.1.1.42), encoded by hse:Hsero_2515 or hse:Hsero_1396.
- Oxalosuccinate + H+ → CO2 + 2-Oxoglutarate in the cytosol. IDH (ambiguous) (EC 1.1.1.42, 4.1.1.-), encoded by hse:Hsero_2515 or hse:Hsero_1396.
- L-Malate ⇌ Fumarate + H2O in the cytosol. Fumarate Hydratase (EC 4.2.1.2), encoded by rpj:N234_35890 or hse:Hsero_1543 or ccv:CCV52592_0433 or hse:Hsero_1513.
- Q + Succinate ⇌ QH2 + Fumarate in the cytosol. Complex_II (EC 1.3.5.1), encoded by hse:Hsero_2973 or caba:SBC2_75270 or lhk:LHK_02418 or hsz:ACP92_14905 or hse:Hsero_2972 or hse:Hsero_2974.

Genes: hse:Hsero_2515, hse:Hsero_1396, hse:Hsero_0658, hse:Hsero_0657, hyf:DTO96_101282, hse:Hsero_2979, dex:HWD60_11570, hse:Hsero_2976, rpj:N234_35890, hse:Hsero_1543, ccv:CCV52592_0433, hse:Hsero_1513, hse:Hsero_2973, caba:SBC2_75270, lhk:LHK_02418, hsz:ACP92_14905, hse:Hsero_2972, hse:Hsero_2974, hse:Hsero_1269, hse:Hsero_2970, cup:BKK80_28425, hse:Hsero_2969, hse:Hsero_2968

Subsystem: Citrate cycle (TCA cycle)